One subsystem of Gut microbiome atlas model msp_0216, a genome-scale metabolic model of Odoribacter laneus (metagenomic species pangenome msp_0216): 3 reactions.
The model file names no subsystems; reactions are grouped by the subsystem or pathway that their identifiers have in BiGG, VMH, KEGG or MetaCyc, so a group may be only a fragment of its pathway.

- L-Alanine <-> D-Alanine in the cytosol. L-Alanine racemase (EC 5.1.1.1), no gene assigned.
- ATP + 2 D-Alanine -> ADP + Phosphate + H+ + Ala-Ala in the cytosol. D-AlanineD-Alanine ligase (ADP-forming) (EC 6.3.2.4), no gene assigned.
- ATP + D-Alanine + (Ribitol phosphate)n <-> PPi + AMP + O-D-Alanyl-poly(ribitol phosphate) in the cytosol. D-Alanine:poly(ribitol phosphate) ligase (AMP-forming) (EC 6.1.1.13), no gene assigned.

Subsystem: D-Alanine metabolism